AGORA2 Streptococcus mutans U2A: Thiamine metabolism
Organism: Streptococcus mutans U2A
6 reactions and 9 genes.

- Adenylyl-[ThiS protein] + S-sulfanylcysteine-[IscS protein] + NADPH ⇌ AMP + HS-[IscS protein] + NADP+ + Thiocarboxy-[ThiS protein] in the cytosol. tRNA uracil 4-sulfurtransferase, encoded by 857116.3.958_21.peg.
- H2O + thiamine(1+) triphosphate(4-) → H+ + phosphate + Thiamine diphosphate in the cytosol. Thiamine-Triphosphatase (EC 3.6.1.28), encoded by WP_002265591.1. KEGG R00618; MetaNetX MNXR104825.
- ATP + L-cysteine + 1-deoxy-D-xylulose 5-phosphate + L-tyrosine → 4-Hydroxy-benzyl alcohol + 4-Methyl-5-(2-phosphoethyl)-thiazole + L-alanine + AMP + CO2 + H2O + H+ + Diphosphate in the cytosol. thiazole phosphate synthesis, encoded by (I6L88_RS04155 [WP_002262287.1] or SMU86_RS02370) and unknown genes. MetaNetX MNXR69971.
- ATP + Thiamin → AMP + H+ + Thiamine diphosphate in the cytosol. Thiamin Pyrophosphokinase (Ec 2.7.6.2), encoded by SMU86_RS08295. KEGG R00619; MetaNetX MNXR104886.
- H2O + Thiamin → 4-Amino-5-hydroxymethyl-2-methylpyrimidine + 4-Methyl-5-(2-hydroxyethyl)-thiazole + H+ in the cytosol. thiaminase (EC 3.5.99.2), encoded by WP_002265393.1 or SMU86_RS07340. MetaNetX MNXR5106.
- ATP + Thiamin monophosphate → ADP + Thiamine diphosphate in the cytosol. thiamine-phosphate kinase (EC 2.7.4.16), encoded by WP_002263657.1 or SMU86_RS04750.

Genes: 857116.3.958_21.peg, WP_002265591.1, I6L88_RS04155, SMU86_RS02370, SMU86_RS08295, WP_002265393.1, SMU86_RS07340, WP_002263657.1, SMU86_RS04750